One subsystem of Path2Models BMID000000142367, a genome-scale metabolic model of Escherichia coli O18:K1:H7 (strain IHE3034 / ExPEC): 5 reactions and 13 genes.
The model assigns no subsystems; reactions are grouped by the KEGG pathway of their KEGG reaction, so a group may be only a fragment of its pathway. Arrows are two-way because the pipeline did not curate directions.

1. dTDP-6-deoxy-L-talose:NADP+ 4-oxidoreductase, EC 1.1.1.133, 1.1.1.134
   H(+) + dTDP-4-dehydro-6-deoxy-L-mannose(2-) + NADPH ⇌ NADP(+) + dTDP-6-deoxy-beta-L-mannose  (intracellular)
   Genes: ECOK1_2268 or MetaCyc_GI9T_2268_MONOMER
   KEGG R02776, R02777

2. dTDP-4-dehydro-6-deoxy-D-glucose 3,5-epimerase, EC 5.1.3.13
   dTDP-4-dehydro-6-deoxy-L-mannose(2-) ⇌ dTDP-4-dehydro-6-deoxy-alpha-D-glucose  (intracellular)
   Genes: ECOK1_2266 or MetaCyc_GI9T_2266_MONOMER
   KEGG R06514

3. dTDPglucose 4,6-hydro-lyase, EC 4.2.1.46
   H2O + dTDP-4-dehydro-6-deoxy-alpha-D-glucose ⇌ dTDP-alpha-D-glucose  (intracellular)
   Genes: ECOK1_2269 or ECOK1_4234 or MetaCyc_GI9T_2269_MONOMER or MetaCyc_GI9T_4232_MONOMER
   KEGG R06513

4. dTTP:alpha-D-glucose-1-phosphate thymidylyltransferase, EC 2.7.7.24, 2.7.7.33
   H(+) + diphosphate(3-) + dTDP-alpha-D-glucose ⇌ H(+) + dTTP(3-) + alpha-D-glucose 1-phosphate(2-)  (intracellular)
   Genes: ECOK1_2267 or ECOK1_4235 or MetaCyc_GI9T_2267_MONOMER or MetaCyc_GI9T_4233_MONOMER
   KEGG R02328

5. dTDP-4-amino-4,6-dideoxy-D-glucose:2-oxoglutarate aminotransferase, EC 2.6.1.33, 2.6.1.59
   dTDP-4-amino-4,6-dideoxy-D-glucose(1-) + 2-oxoglutarate ⇌ dTDP-4-dehydro-6-deoxy-alpha-D-glucose + L-glutamate  (intracellular)
   Genes: MetaCyc_GI9T_4235_MONOMER
   KEGG R02773

Genes: ECOK1_2268, MetaCyc_GI9T_2268_MONOMER, ECOK1_2266, MetaCyc_GI9T_2266_MONOMER, ECOK1_2269, ECOK1_4234, MetaCyc_GI9T_2269_MONOMER, MetaCyc_GI9T_4232_MONOMER, ECOK1_2267, ECOK1_4235, MetaCyc_GI9T_2267_MONOMER, MetaCyc_GI9T_4233_MONOMER, MetaCyc_GI9T_4235_MONOMER

Subsystem: Polyketide sugar unit biosynthesis